One subsystem of Pelagibacter ubique HTCC1062 SEED model (ModelSEED/ProjectNotebooks), a genome-scale metabolic model of Candidatus Pelagibacter ubique HTCC1062: 11 reactions and 13 genes.

reaction | equation | compartment | EC | gene rule | PMID
IMP 1,2-hydrolase (decyclizing) | H2O + IMP ⇌ FAICAR | cytosol | 3.5.4.10 | peg.135 | -
10-Formyltetrahydrofolate:5'-phosphoribosyl-5-amino-4- | 10-Formyltetrahydrofolate + AICAR ⇌ Tetrahydrofolate + FAICAR | cytosol | 2.1.2.3 | peg.135 | -
10-Formyltetrahydrofolate:5'-phosphoribosylglycinamide | 10-Formyltetrahydrofolate + GAR ⇌ H+ + Tetrahydrofolate + N-Formyl-GAR | cytosol | 2.1.2.2 | peg.533 | -
5'-Phosphoribosylformylglycinamide:L-glutamine amido-ligase | H2O + ATP + L-Glutamine + N-Formyl-GAR → ADP + Phosphate + L-Glutamate + H+ + 5'-Phosphoribosylformylglycinamidine | cytosol | 6.3.5.3 | peg.83 and peg.84 and peg.85 | -
2-(Formamido)-N1-(5-phosphoribosyl)acetamidine cyclo-ligase | ATP + 5'-Phosphoribosylformylglycinamidine ⇌ ADP + Phosphate + H+ + AIR | cytosol | 6.3.3.1 | peg.534 | -
1-(5-Phosphoribosyl)-5-amino-4-carboxyimidazole:L-aspartate ligase | ATP + L-Aspartate + 5'-Phosphoribosyl-4-carboxy-5-aminoimidazole → ADP + Phosphate + 2 H+ + SAICAR | cytosol | 6.3.2.6 | peg.82 | -
1-(5'-Phosphoribosyl)-5-amino-4-(N-succinocarboxamide)-imidazole | SAICAR ⇌ Fumarate + AICAR | cytosol | 4.3.2.2 | peg.81 | -
ATP:D-ribose-5-phosphate pyrophosphotransferase | ATP + ribose-5-phosphate ⇌ AMP + PRPP | cytosol | 2.7.6.1 | peg.697 | -
5-Phosphoribosylamine:pyrophosphate phosphoribosyltransferase | H2O + L-Glutamine + PRPP → PPi + L-Glutamate + 5-Phosphoribosylamine | cytosol | 2.4.2.14 | peg.428 | -
5-Phospho-D-ribosylamine:glycine ligase (ADP-forming) | ATP + Glycine + 5-Phosphoribosylamine → ADP + Phosphate + H+ + GAR | cytosol | 6.3.4.13 | peg.868 | -
1-(5-Phospho-D-ribosyl)-5-amino-4-imidazolecarboxylate carboxy-lyase | H+ + 5'-Phosphoribosyl-4-carboxy-5-aminoimidazole → CO2 + AIR | cytosol | 4.1.1.21 | peg.331 and peg.332 | -

Genes: peg.83, peg.84, peg.85, peg.533, peg.534, peg.135, peg.868, peg.428, peg.81, peg.82, peg.697, peg.331, peg.332

Subsystem: De Novo Purine Biosynthesis